One subsystem of Rectum.out.p_ctg.gfa.seq.fa.len.circular.fa.090 (ParkinsonLab/ChickenGIT_modeling), a genome-scale metabolic model of an organism or community that the file does not name: 3 reactions and 3 genes.

- ATP + L-Aspartate <=> ADP + 4-Phospho-L-aspartate in the cytosol. ATP:L-aspartate 4-phosphotransferase (EC 2.7.2.4), encoded by Rectum_out_p_ctg_gfa_seq_fa_len_circular_985413_986576.
- Phosphate + NADP + L-Aspartate4-semialdehyde <=> H+ + NADPH + 4-Phospho-L-aspartate in the cytosol. L-Aspartate-4-semialdehyde:NADP+ oxidoreductase (phosphorylating) (EC 1.2.1.11), encoded by Rectum_out_p_ctg_gfa_seq_fa_len_circular_735849_735031.
- Pyruvate + L-Aspartate4-semialdehyde => H2O + H+ + (2S,4S)-4-Hydroxy-2,3,4,5-tetrahydrodipicolinate in the cytosol. L-Aspartate-4-semialdehyde hydro-lyase (adding pyruvate and cyclizing) (EC 4.3.3.7, 4.2.1.52), encoded by Rectum_out_p_ctg_gfa_seq_fa_len_circular_733151_732291.

Genes: Rectum_out_p_ctg_gfa_seq_fa_len_circular_985413_986576, Rectum_out_p_ctg_gfa_seq_fa_len_circular_735849_735031, Rectum_out_p_ctg_gfa_seq_fa_len_circular_733151_732291

Subsystem: dipicolinate biosynthesis